TRANSPORT, EXTRACELLULAR in an organism or community that the file does not name (part 1 of 6)
Subsystem of reduced_model_S5 (LewisLabUCSD/iCHO3K), a genome-scale metabolic model of an organism or community that the file does not name. It holds 996 reactions and 218 genes.

- atp c10h12n5o13p3 [cytosol] + h2o [cytosol] + 11-deoxycortisol [cytosol] -> H+ [cytosol] + phosphate [cytosol] + adp c10h12n5o10p2 [cytosol] + 11-deoxycortisol [extracellular space]. Transport of 11-Deoxycortisol, Extracellular, encoded by Abcb1.
- atp c10h12n5o13p3 [cytosol] + h2o [cytosol] + 11-deoxycorticosterone [cytosol] -> H+ [cytosol] + phosphate [cytosol] + adp c10h12n5o10p2 [cytosol] + 11-deoxycorticosterone [extracellular space]. Transport of 11-Deoxycorticosterone, Extracellular, encoded by Abcb1.
- atp c10h12n5o13p3 [cytosol] + h2o [cytosol] + 12(S)-HPETE [cytosol] -> H+ [cytosol] + phosphate [cytosol] + adp c10h12n5o10p2 [cytosol] + 12(S)-HPETE [extracellular space]. Transport of 12-Hydroperoxyeicosa-5, 8, 10, 14-Tetraenoate, by FATP, encoded by Slc27a1 or Slc27a4.
- atp c10h12n5o13p3 [cytosol] + h2o [cytosol] + 17alpha-hydroxypregnenolone [cytosol] -> H+ [cytosol] + phosphate [cytosol] + adp c10h12n5o10p2 [cytosol] + 17alpha-hydroxypregnenolone [extracellular space]. Transport of 17Alpha-Hydroxypregnenolone, Extracellular, encoded by Abcb1.
- atp c10h12n5o13p3 [cytosol] + h2o [cytosol] + 17alpha-hydroxyprogesterone [cytosol] -> H+ [cytosol] + phosphate [cytosol] + adp c10h12n5o10p2 [cytosol] + 17alpha-hydroxyprogesterone [extracellular space]. Transport of 17Alpha-Hydroxyprogesterone, Extracellular, encoded by Abcb1.
- 1-alpha,25-dihydroxyvitamin d3 [extracellular space] -> 1-alpha,25-dihydroxyvitamin d3 [cytosol]. Transport As Vitamin D, encoded by Scarb1 or Cd36 or Npc1l1.
- atp c10h12n5o13p3 [cytosol] + h2o [cytosol] + 1 methylnicotinamide c7h9n2o [cytosol] -> H+ [cytosol] + phosphate [cytosol] + adp c10h12n5o10p2 [cytosol] + 1 methylnicotinamide c7h9n2o [extracellular space]. N1-Methylnicotinamide transport, encoded by Abcb1.
- H+ [cytosol] + 2-hydroxyphenylacetate [cytosol] <-> H+ [extracellular space] + 2-hydroxyphenylacetate [extracellular space]. 2-Hydroxyphenylacetate Proton Symport, Cytosol, encoded by Slc16a7 or Slc16a1 or Slc16a3 or Slc16a8 or Slc16a14.
- 3,4-dihydroxyphenylethyleneglycol [cytosol] <-> 3,4-dihydroxyphenylethyleneglycol [extracellular space]. 3,4-Dihydroxyphenylethyleneglycol transport (diffusion), no gene assigned.
- 3-Hydroxy-Adipate [cytosol] -> 3-Hydroxy-Adipate [extracellular space]. Transport of 3-Hydroxy-Adipate, Extracellular, no gene assigned.
- 4hdebrisoquine c [extracellular space] <-> 4hdebrisoquine c [cytosol]. xenobiotic transport, no gene assigned.
- trans 4 hydroxy l proline c5h9no3 [cytosol] + sodium [extracellular space] <-> sodium [cytosol] + trans 4 hydroxy l proline c5h9no3 [extracellular space]. exit of hydroxy-proline across the basolateral surface of enterocytes, encoded by Slc1a4.
- 4-methylpentanal [cytosol] <-> 4-methylpentanal [extracellular space]. 4-methylpentanal transport, no gene assigned.
- 4mtolbutamide c [extracellular space] <-> 4mtolbutamide c [cytosol]. xenobiotic transport, no gene assigned.
- atp c10h12n5o13p3 [cytosol] + h2o [cytosol] + 5alpha-dihydrotestosterone glucuronide [cytosol] -> H+ [cytosol] + phosphate [cytosol] + adp c10h12n5o10p2 [cytosol] + 5alpha-dihydrotestosterone glucuronide [extracellular space]. glucuronidated compound transport, encoded by Abcc1.
- atp c10h12n5o13p3 [cytosol] + h2o [cytosol] + 7-ketolithocholate [cytosol] -> H+ [cytosol] + phosphate [cytosol] + adp c10h12n5o10p2 [cytosol] + 7-ketolithocholate [extracellular space]. Transport of 7-Ketolithocholate, Active Transport, encoded by Abcb11 or Abcc3 or Abcc2.
- H+ [extracellular space] + 4-aminobutanoate [extracellular space] <-> H+ [cytosol] + 4-aminobutanoate [cytosol]. 4-aminobutyrate reversible transport in via proton symport, encoded by LOC100765800 or LOC100766093.
- acetyl-coa [cytosol] <-> acetyl-coa [Golgi apparatus]. acetyl-coa transport, encoded by Slc33a1.
- H+ [extracellular space] + Acetone [extracellular space] <-> H+ [cytosol] + Acetone [cytosol]. acetone transport via proton symport, encoded by Slc16a1 or Slc16a3 or Slc16a7.
- adenine [extracellular space] <-> adenine [cytosol]. adenine reversible transport, cytosol, encoded by Slc29a2 or LOC100754792.
- H+ [extracellular space] + adenosine [extracellular space] <-> H+ [cytosol] + adenosine [cytosol]. Adenosine Transport Cnt3, encoded by LOC100758335 or Slc29a4.
- adenosine [extracellular space] <-> adenosine [cytosol]. adenosine facilated transport in cytosol, encoded by Slc29a2 or LOC100754792.
- atp c10h12n5o13p3 [cytosol] + h2o [cytosol] + 1-alkyl 2-lysoglycerol 3-phosphocholine [cytosol] -> H+ [cytosol] + phosphate [cytosol] + adp c10h12n5o10p2 [cytosol] + 1-alkyl 2-lysoglycerol 3-phosphocholine [extracellular space]. 1-Alkyl 2-Acylglycerol 3-Phosphocholine Transport, encoded by Abcb4 or Abca1 or Atp8b1 or Atp8b2 or Atp10a.
- aldstrn c [cytosol] <-> aldstrn c [extracellular space]. aldosterone transport, encoded by Abcb1.
- atp c10h12n5o13p3 [cytosol] + h2o [cytosol] + 5alpha-androstane-3,17-dione [cytosol] -> H+ [cytosol] + phosphate [cytosol] + adp c10h12n5o10p2 [cytosol] + 5alpha-androstane-3,17-dione [extracellular space]. Transport of 5Alpha-Androstane-3, 17-Dione, Extracellular, encoded by Abcb1.
- atp c10h12n5o13p3 [cytosol] + h2o [cytosol] + androst-4-ene-3,17-dione [cytosol] -> H+ [cytosol] + phosphate [cytosol] + adp c10h12n5o10p2 [cytosol] + androst-4-ene-3,17-dione [extracellular space]. Transport of Androst-4-Ene-3, 17-Dione, Extracellular, encoded by Abcb1.
- atp c10h12n5o13p3 [cytosol] + h2o [cytosol] + androsterone glucuronide [cytosol] -> H+ [cytosol] + phosphate [cytosol] + adp c10h12n5o10p2 [cytosol] + androsterone glucuronide [extracellular space]. glucuronidated compound transport, encoded by Abcc1 or Abcc2 or Abcc3.
- antipyrene c [extracellular space] <-> antipyrene c [cytosol]. xenobiotic transport, no gene assigned.
- aquacob(iii)alamin [extracellular space] -> aquacob(iii)alamin [cytosol]. Aquacob(III)alamin uptake, encoded by Mtrr.
- l-arabinose [extracellular space] <-> l-arabinose [cytosol]. L-arabinoase extracellular transport, encoded by Slc2a1.
- arachidic acid [extracellular space] <-> arachidic acid [cytosol]. fatty acid transport via diffusion, encoded by Slc27a1 or Slc27a4 or Cd36.
- l-ascorbate [extracellular space] + 2 sodium [extracellular space] <-> l-ascorbate [cytosol] + 2 sodium [cytosol]. L-ascorbate transport via proton symport (1:2 ascb/na ratio), encoded by Slc23a1 or Slc23a2 or LOC100762656.
- atp c10h12n5o13p3 [cytosol] + h2o [cytosol] + 3 beta-alanine [cytosol] -> H+ [cytosol] + phosphate [cytosol] + adp c10h12n5o10p2 [cytosol] + 3 beta-alanine [extracellular space]. B-alanine secretion via secretory vesicle (ATP driven), encoded by Slc32a1.
- hyaluronan [extracellular space] -> hyaluronan [cytosol]. BiGGEx09, no gene assigned.
- atp c10h12n5o13p3 [cytosol] + h2o [cytosol] + bilirubin beta-diglucuronide [cytosol] -> H+ [cytosol] + phosphate [cytosol] + adp c10h12n5o10p2 [cytosol] + bilirubin beta-diglucuronide [extracellular space]. bilirubin beta-diglucuronide transport MDR, encoded by Abcc1 or Abcc2 or Abcc3.
- H+ [extracellular space] + biotin [extracellular space] <-> H+ [cytosol] + biotin [cytosol]. Biotin reversible transport via proton symport, encoded by Slc16a1.
- atp c10h12n5o13p3 [cytosol] + h2o [cytosol] + 2 sodium [extracellular space] + biotin [extracellular space] -> H+ [cytosol] + phosphate [cytosol] + adp c10h12n5o10p2 [cytosol] + 2 sodium [cytosol] + biotin [cytosol]. Biotin transport via sodium symport, encoded by Slc5a6.
- beta-tocopherol [extracellular space] -> beta-tocopherol [cytosol]. beta-Tocopherol (Vit. E) transport, encoded by Abca1 or Scarb1 or Ldlr.
- atp c10h12n5o13p3 [cytosol] + h2o [cytosol] + 5alpha-pregnane-3,20-dione [cytosol] -> H+ [cytosol] + phosphate [cytosol] + adp c10h12n5o10p2 [cytosol] + 5alpha-pregnane-3,20-dione [extracellular space]. Transport of 5Alpha-Pregnane-3, 20-Dione, Extracellular, encoded by Abcb1.
- atp c10h12n5o13p3 [cytosol] + h2o [cytosol] + lithocholate [cytosol] -> H+ [cytosol] + phosphate [cytosol] + adp c10h12n5o10p2 [cytosol] + lithocholate [extracellular space]. Transport of Lithocholate, Active Transport, encoded by Abcb11 or Abcc3 or Abcc2.
- sodium [cytosol] + lithocholate [cytosol] <-> sodium [extracellular space] + lithocholate [extracellular space]. Transport of Lithocholate, Sodium Symport, encoded by Slc10a1 or Slc10a2.
- atp c10h12n5o13p3 [cytosol] + h2o [cytosol] + deoxycholate [cytosol] -> H+ [cytosol] + phosphate [cytosol] + adp c10h12n5o10p2 [cytosol] + deoxycholate [extracellular space]. Transport of Deoxycholate, encoded by Abcb11 or Abcc3 or Abcc2.
- atp c10h12n5o13p3 [cytosol] + h2o [cytosol] + 2-methoxyestrone [cytosol] -> H+ [cytosol] + phosphate [cytosol] + adp c10h12n5o10p2 [cytosol] + 2-methoxyestrone [extracellular space]. Transport of 2-Methoxyestrone, Extracellular, encoded by Abcb1.
- atp c10h12n5o13p3 [cytosol] + h2o [cytosol] + 2-hydroxyestradiol-17beta [cytosol] -> H+ [cytosol] + phosphate [cytosol] + adp c10h12n5o10p2 [cytosol] + 2-hydroxyestradiol-17beta [extracellular space]. Transport of 2-Hydroxyestradiol-17Beta, Extracellular, encoded by Abcb1.
- atp c10h12n5o13p3 [cytosol] + h2o [cytosol] + 2-methoxyestradiol-17beta [cytosol] -> H+ [cytosol] + phosphate [cytosol] + adp c10h12n5o10p2 [cytosol] + 2-methoxyestradiol-17beta [extracellular space]. Transport of 2-Methoxyestradiol-17Beta, Extracellular, encoded by Abcb1.
- atp c10h12n5o13p3 [cytosol] + h2o [cytosol] + taurodeoxycholate [cytosol] -> H+ [cytosol] + phosphate [cytosol] + adp c10h12n5o10p2 [cytosol] + taurodeoxycholate [extracellular space]. Transport of Taurodeoxycholate, encoded by Abcb11 or Abcc3 or Abcc2.
- atp c10h12n5o13p3 [cytosol] + h2o [cytosol] + cholic acid-24glucuronide, ca-24g [cytosol] -> H+ [cytosol] + phosphate [cytosol] + adp c10h12n5o10p2 [cytosol] + cholic acid-24glucuronide, ca-24g [extracellular space]. Glucuronidated bile acid excretion (CA-24G), encoded by Abcc3 or Abcc3 or Abcc3 or Abcc2 or Abcg2.
- atp c10h12n5o13p3 [cytosol] + h2o [cytosol] + camp c10h11n5o6p [cytosol] -> H+ [cytosol] + phosphate [cytosol] + adp c10h12n5o10p2 [cytosol] + camp c10h11n5o6p [extracellular space]. cAMP transport (ATP-dependent), encoded by Abcc4 or Abcc5.
- atp c10h12n5o13p3 [cytosol] + h2o [cytosol] + chenodeoxycholic acid-24glucuronide, cdca-24g [cytosol] -> H+ [cytosol] + phosphate [cytosol] + adp c10h12n5o10p2 [cytosol] + chenodeoxycholic acid-24glucuronide, cdca-24g [extracellular space]. Glucuronidated bile acid excretion (CDCA-24G), encoded by Abcc3 or Abcb11 or Abcc2 or Abcg2.
- atp c10h12n5o13p3 [cytosol] + h2o [cytosol] + chenodeoxycholic acid-3glucuronide, cdca-3g [cytosol] -> H+ [cytosol] + phosphate [cytosol] + adp c10h12n5o10p2 [cytosol] + chenodeoxycholic acid-3glucuronide, cdca-3g [extracellular space]. Glucuronidated bile acid excretion (CDCA-3G), encoded by Abcc3 or Abcb11 or Abcc2 or Abcg2.
- atp c10h12n5o13p3 [cytosol] + h2o [cytosol] + 17alpha-hydroxypregnenolone sulfate [cytosol] -> H+ [cytosol] + phosphate [cytosol] + adp c10h12n5o10p2 [cytosol] + 17alpha-hydroxypregnenolone sulfate [extracellular space]. Transport of 17Alpha-Hydroxypregnenolone Sulfate, Extracellular, encoded by Abcb1.
- atp c10h12n5o13p3 [cytosol] + h2o [cytosol] + 11-Dehydro-thromboxane B2 [cytosol] -> H+ [cytosol] + phosphate [cytosol] + adp c10h12n5o10p2 [cytosol] + 11-Dehydro-thromboxane B2 [extracellular space]. Transport (ATP-Dependent) into Extracellular Space, encoded by Abcc4 or Abcc1.
- atp c10h12n5o13p3 [cytosol] + h2o [cytosol] + 5alpha-androstane-3alpha,17beta-diol [cytosol] -> H+ [cytosol] + phosphate [cytosol] + adp c10h12n5o10p2 [cytosol] + 5alpha-androstane-3alpha,17beta-diol [extracellular space]. Transport of 5Alpha-Androstane-3Alpha, 17Beta-Diol, Extracellular, encoded by Abcb1.
- atp c10h12n5o13p3 [cytosol] + h2o [cytosol] + allopregnanolone [cytosol] -> H+ [cytosol] + phosphate [cytosol] + adp c10h12n5o10p2 [cytosol] + allopregnanolone [extracellular space]. Transport of Allopregnanolone, Extracellular, encoded by Abcb1.
- atp c10h12n5o13p3 [cytosol] + h2o [cytosol] + 11-cis-eicosenoate [extracellular space] -> H+ [cytosol] + phosphate [cytosol] + adp c10h12n5o10p2 [cytosol] + 11-cis-eicosenoate [cytosol]. Transport of 11-Cis-Eicosenoate, Active, encoded by Slc27a1 or Slc27a2 or Slc27a3 or Slc27a4 or Slc27a5 or Slc27a6.
- 11-cis-eicosenoate [extracellular space] <-> 11-cis-eicosenoate [cytosol]. HMR 0292, encoded by Slc27a6 or Fabp3 or Slc27a1 or Cd36 or Slc27a3 or LOC100754451 or Fabp1 or Fabp7 or Fabp5 or Slc27a4 or Fabp6 or Fabp4 or Fabp12 or Fabp9.
- 7,8-dihydrobiopterin [extracellular space] <-> 7,8-dihydrobiopterin [cytosol]. Transport by Ent1/Ent2 into Extracellular Space, encoded by Slc29a2 or LOC100754792.
- atp c10h12n5o13p3 [cytosol] + h2o [cytosol] + 5-s-glutathionyl-dopamine [cytosol] -> H+ [cytosol] + phosphate [cytosol] + adp c10h12n5o10p2 [cytosol] + 5-s-glutathionyl-dopamine [extracellular space]. Transport of 5-S-Glutathionyl-Dopamine, encoded by Ralbp1 or Abcc1.
- atp c10h12n5o13p3 [cytosol] + h2o [cytosol] + 5-s-glutathionyl-l-dopa [cytosol] -> H+ [cytosol] + phosphate [cytosol] + adp c10h12n5o10p2 [cytosol] + 5-s-glutathionyl-l-dopa [extracellular space]. Transport of 5-S-Glutathionyl-L-Dopa, encoded by Ralbp1 or Abcc1.
- atp c10h12n5o13p3 [cytosol] + h2o [cytosol] + 21-hydroxyallopregnanolone [cytosol] -> H+ [cytosol] + phosphate [cytosol] + adp c10h12n5o10p2 [cytosol] + 21-hydroxyallopregnanolone [extracellular space]. Transport of 21-Hydroxyallopregnanolone, Extracellular, encoded by Abcb1.
- atp c10h12n5o13p3 [cytosol] + h2o [cytosol] + 5-hepe; 5-hydroxyeicosapentaenoate [cytosol] -> H+ [cytosol] + phosphate [cytosol] + adp c10h12n5o10p2 [cytosol] + (+-)-5-hydroxy-6e,8z,11z,14z,17z-eicosapentaenoic acid [extracellular space]. Transport (ATP-Dependent) into Extracellular Space, encoded by Abcc4 or Abcc1.
- atp c10h12n5o13p3 [cytosol] + h2o [cytosol] + 18r-hepe [cytosol] -> H+ [cytosol] + phosphate [cytosol] + adp c10h12n5o10p2 [cytosol] + 18r-hydroxy-5z,8z,11z,14z,16e-eicosapentaenoic acid [extracellular space]. Transport (ATP-Dependent) into Extracellular Space, encoded by Abcc4 or Abcc1.
- atp c10h12n5o13p3 [cytosol] + h2o [cytosol] + 5,15-dihete [cytosol] -> H+ [cytosol] + phosphate [cytosol] + adp c10h12n5o10p2 [cytosol] + 5,15-dihete [extracellular space]. Transport (ATP-Dependent) into Extracellular Space, encoded by Abcc4 or Abcc1.
- atp c10h12n5o13p3 [cytosol] + h2o [cytosol] + 3',5'-cyclic gmp [cytosol] -> H+ [cytosol] + phosphate [cytosol] + adp c10h12n5o10p2 [cytosol] + 3',5'-cyclic gmp [extracellular space]. cGMP transport (ATP-dependent), encoded by Abcc4 or Abcc5.
- atp c10h12n5o13p3 [cytosol] + h2o [cytosol] + cholate c [cytosol] -> H+ [cytosol] + phosphate [cytosol] + adp c10h12n5o10p2 [cytosol] + cholate c [extracellular space]. ABC bile acid transporter, encoded by Abcc3 or Abcb11.
- h2o + cholesterol ester -> H+ + chsterol c + rtotal c in the extracellular space. hydrolysis of cholesterol ester by cholesterol esterase (EC 3.1.1.13), encoded by Lipa.
- H+ [cytosol] + choline c5h14no [extracellular space] <-> H+ [extracellular space] + choline c5h14no [cytosol]. Choline uniport, encoded by Slc22a2 or Slc44a2.
- 4 sodium [extracellular space] + citrate [extracellular space] <-> citrate [cytosol] + 4 sodium [cytosol]. citrate transport via sodium symport, encoded by Slc13a5.
- ubiquinone-10 [extracellular space] <-> ubiquinone-10 [cytosol]. Transport of q10, no gene assigned.
- carbon monoxide [cytosol] <-> carbon monoxide [extracellular space]. CO transporter via diffusion, no gene assigned.
- coumarin; 2h-1-benzopyran-2-one [extracellular space] <-> coumarin; 2h-1-benzopyran-2-one [cytosol]. xenobiotic transport, encoded by Slco3a1.
- chondroitin sulfate a (galnac4s-glca) proteoglycan [Golgi apparatus] -> chondroitin sulfate a (galnac4s-glca) proteoglycan [extracellular space]. chondroitin sulfate A transport, golgi to extracellular, no gene assigned.
- chondroitin sulfate b / dermatan sulfate (idoa2s-galnac4s) proteoglycan [Golgi apparatus] -> chondroitin sulfate b / dermatan sulfate (idoa2s-galnac4s) proteoglycan [extracellular space]. chondroitin sulfate B transport, golgi to extracellular, no gene assigned.
- chondroitin sulfate c (galnac6s-glca) proteoglycan [Golgi apparatus] -> chondroitin sulfate c (galnac6s-glca) proteoglycan [extracellular space]. chondroitin sulfate C transport, golgi to extracellular, no gene assigned.
- chondroitin sulfate d (glcnac6s-glca2s) proteoglycan [Golgi apparatus] -> chondroitin sulfate d (glcnac6s-glca2s) proteoglycan [extracellular space]. chondroitin sulfate D transport, golgi to extracellular, no gene assigned.
- chondroitin sulfate e (galnac4,6dis-glca) proteoglycan [Golgi apparatus] -> chondroitin sulfate e (galnac4,6dis-glca) proteoglycan [extracellular space]. chondroitin sulfate E transport, golgi to extracellular, no gene assigned.
- hydrogen cyanide [extracellular space] <-> hydrogen cyanide [cytosol]. Cyanide transport via diffusion (extracellular to cytosol), no gene assigned.
- cytidine [extracellular space] <-> cytidine [cytosol]. cytidine facilated transport in cytosol, encoded by Slc29a2 or LOC100754792.
- deoxyadenosine [extracellular space] <-> deoxyadenosine [cytosol]. deoxyadenosine transport via diffusion, encoded by Slc29a2.
- atp c10h12n5o13p3 [cytosol] + h2o [cytosol] + deoxycholic acid-24glucuronide, cda-24g [cytosol] -> H+ [cytosol] + phosphate [cytosol] + adp c10h12n5o10p2 [cytosol] + deoxycholic acid-24glucuronide, cda-24g [extracellular space]. Glucuronidated bile acid excretion (DCA-24g), encoded by Abcc3 or Abcb11 or Abcc2 or Abcg2.
- atp c10h12n5o13p3 [cytosol] + h2o [cytosol] + deoxycholic acid-3glucuronide, cda-3g [cytosol] -> H+ [cytosol] + phosphate [cytosol] + adp c10h12n5o10p2 [cytosol] + deoxycholic acid-3glucuronide, cda-3g [extracellular space]. Glucuronidated bile acid excretion (DCA-3G), encoded by Abcc3 or Abcb11 or Abcc2 or Abcg2.
- debrisoquine c [extracellular space] <-> debrisoquine c [cytosol]. debrisoquine uniport, encoded by Slc22a2.
- dehydroascorbate [extracellular space] <-> dehydroascorbate [cytosol]. dehydroascorbate transport (uniport), encoded by LOC100770570 or Slc2a1.
- atp c10h12n5o13p3 [cytosol] + h2o [cytosol] + 3alpha,7alpha-dihydroxy-5beta-cholestanate [cytosol] -> H+ [cytosol] + phosphate [cytosol] + adp c10h12n5o10p2 [cytosol] + 3alpha,7alpha-dihydroxy-5beta-cholestanate [extracellular space]. Transport of 3Alpha, 7Alpha-Dihydroxy-5Beta-Cholestanate, Active Transport, encoded by Abcc3 or Abcb11.
- atp c10h12n5o13p3 [cytosol] + h2o [cytosol] + digalactosylceramidesulfate [cytosol] -> H+ [cytosol] + phosphate [cytosol] + adp c10h12n5o10p2 [cytosol] + digalactosylceramidesulfate [extracellular space]. Extracellular Transport of Digalactosylceramidesulfate, Active Transport, encoded by Abcb1 or Abcc1.
- deoxyinosine [extracellular space] <-> deoxyinosine [cytosol]. deoxyinosine transport via diffusion, encoded by Slc29a2.
- dmantipyrine c [extracellular space] <-> dmantipyrine c [cytosol]. xenobiotic transport, no gene assigned.
- H+ [extracellular space] + (r)-lactate [extracellular space] <-> H+ [cytosol] + (r)-lactate [cytosol]. D-lactate transport via proton symport, encoded by Slc16a7 or Slc16a8 or Slc16a1 or Slc16a3.
- 2,6 dimethylheptanoyl carnitine [cytosol] <-> 2,6 dimethylheptanoyl carnitine [extracellular space]. 2,6 dimethylheptanoyl carnitine transport, no gene assigned.
- 13z)-13-docosenoic acid [extracellular space] <-> 13z)-13-docosenoic acid [cytosol]. fatty acid transport via diffusion, encoded by Slc27a1 or Slc27a2 or Slc27a3 or Slc27a4 or Slc27a5 or Slc27a6.
- atp c10h12n5o13p3 [cytosol] + h2o [cytosol] + dopamine-3-o-glucuronide [cytosol] -> H+ [cytosol] + phosphate [cytosol] + adp c10h12n5o10p2 [cytosol] + dopamine-3-o-glucuronide [extracellular space]. Dopamine 3-O-Glucuronide Transport, encoded by Abcc1 or Abcc10.
- atp c10h12n5o13p3 [cytosol] + h2o [cytosol] + dopamine-4-o-glucuronide [cytosol] -> H+ [cytosol] + phosphate [cytosol] + adp c10h12n5o10p2 [cytosol] + dopamine-4-o-glucuronide [extracellular space]. Dopamine 4-O-Glucuronide Transport, encoded by Abcc1 or Abcc10.
- atp c10h12n5o13p3 [cytosol] + h2o [cytosol] + 16alpha-hydroxydehydroepiandrosterone [cytosol] -> H+ [cytosol] + phosphate [cytosol] + adp c10h12n5o10p2 [cytosol] + 16alpha-hydroxydehydroepiandrosterone [extracellular space]. Transport of 16Alpha-Hydroxydehydroepiandrosterone, Extracellular, encoded by Abcb1.
- hydroxylated ebastine [extracellular space] <-> hydroxylated ebastine [cytosol]. xenobiotic transport, encoded by Abcb1.
- ebastine c [extracellular space] <-> ebastine c [cytosol]. xenobiotic transport, encoded by Abcb1.
- (5z,9e,14z)-(8xi,11r,12s)-11,12-epoxy-8-hydroxyicosa-5,9,14-trienoate [cytosol] <-> (5z,9e,14z)-(8xi,11r,12s)-11,12-epoxy-8-hydroxyicosa-5,9,14-trienoate [extracellular space]. EDRxns036, encoded by Slc27a1.
- atp c10h12n5o13p3 [cytosol] + h2o [cytosol] + 16-glucuronide-estriol [cytosol] -> H+ [cytosol] + phosphate [cytosol] + adp c10h12n5o10p2 [cytosol] + 16-glucuronide-estriol [extracellular space]. glucuronidated compound transport, encoded by Abcc1 or Abcc10.
- atp c10h12n5o13p3 [cytosol] + h2o [cytosol] + estrone 3-glucosiduronic acid [cytosol] -> H+ [cytosol] + phosphate [cytosol] + adp c10h12n5o10p2 [cytosol] + estrone 3-glucosiduronic acid [extracellular space]. ABC transporter, encoded by Abcc3.
- ethanol [extracellular space] <-> ethanol [cytosol]. ethanol reversible transport, no gene assigned.
- sodium [cytosol] + hexadecanoate (n-c16:0) [cytosol] <-> sodium [extracellular space] + hexadecanoate (n-c16:0) [extracellular space]. fatty acid electroneutral transport, encoded by Slc27a3 or Slc27a4 or Slc27a1 or Slc27a2 or Slc27a5 or Slc27a6.
- sodium [cytosol] + octadecenoate (n-c18:1) [cytosol] <-> sodium [extracellular space] + octadecenoate (n-c18:1) [extracellular space]. fatty acid electroneutral transport, encoded by Slc27a3 or Slc27a4 or Slc27a1 or Slc27a2 or Slc27a5 or Slc27a6.
- sodium [cytosol] + octadecanoate (n-c18:0) [cytosol] <-> sodium [extracellular space] + octadecanoate (n-c18:0) [extracellular space]. fatty acid electroneutral transport, encoded by Slc27a3 or Slc27a4 or Slc27a1 or Slc27a2 or Slc27a5 or Slc27a6.
- sodium [cytosol] + adrenic acid [cytosol] <-> sodium [extracellular space] + adrenic acid [extracellular space]. fatty acid electroneutral transport, encoded by Slc27a3 or Slc27a4 or Slc27a1 or Slc27a2 or Slc27a5 or Slc27a6.
- sodium [cytosol] + cervonic acid, c22:6 n-3 [cytosol] <-> sodium [extracellular space] + cervonic acid, c22:6 n-3 [extracellular space]. fatty acid electroneutral transport, encoded by Slc27a3 or Slc27a4 or Slc27a1 or Slc27a2 or Slc27a5 or Slc27a6.
- sodium [cytosol] + lignoceric acid [cytosol] <-> sodium [extracellular space] + lignoceric acid [extracellular space]. fatty acid electroneutral transport, encoded by Slc27a3 or Slc27a4 or Slc27a1 or Slc27a2 or Slc27a5 or Slc27a6.
- H+ [extracellular space] + iron (fe2+) [extracellular space] -> H+ [cytosol] + iron (fe2+) [cytosol]. uptake of food iron by DMT1 transporter, encoded by Slc11a2.
- iron (fe3+) [cytosol] -> iron (fe3+) [extracellular space]. transport of ferrous iron into blood, encoded by Slc40a1.
- h2o + fmn c17h19n4o9p -> phosphate + riboflavin c17h20n4o6 in the extracellular space. FMNALKPle, encoded by Acp1 or LOC100751774.
- atp c10h12n5o13p3 [cytosol] + h2o [cytosol] + riboflavin c17h20n4o6 [extracellular space] -> H+ [cytosol] + phosphate [cytosol] + adp c10h12n5o10p2 [cytosol] + riboflavin c17h20n4o6 [cytosol]. riboflavin transport (ATP dependent), encoded by Slc52a3.
- H+ [extracellular space] + riboflavin c17h20n4o6 [extracellular space] -> H+ [cytosol] + riboflavin c17h20n4o6 [cytosol]. riboflavin transport inout via proton symport, encoded by Slc52a2 or Slc52a3.
- iv3-a-neuac,iii3-a-fuc-nlc4cer [extracellular space] <-> iv3-a-neuac,iii3-a-fuc-nlc4cer [cytosol]. blood group intracellular transport, no gene assigned.
- iv3-a-neu5ac,iii4-a-fuc-lc4cer [extracellular space] <-> iv3-a-neu5ac,iii4-a-fuc-lc4cer [cytosol]. blood group intracellular transport, no gene assigned.
- (gal)4 (glc)1 (glcnac)3 (lfuc)3 (cer)1 (13 - 14) [extracellular space] <-> (gal)4 (glc)1 (glcnac)3 (lfuc)3 (cer)1 (13 - 14) [cytosol]. blood group intracellular transport, no gene assigned.
- gal-glcnac-gal globoside [cytosol] <-> gal-glcnac-gal globoside [extracellular space]. galacglcgalgbside hs transport, no gene assigned.
- (gal)4 (glc)1 (glcnac)2 (lfuc)1 (cer)1 (14) [extracellular space] <-> (gal)4 (glc)1 (glcnac)2 (lfuc)1 (cer)1 (14) [cytosol]. blood group intracellular transport, no gene assigned.
- d-galactose [extracellular space] <-> d-galactose [cytosol]. galactose transport (uniport), encoded by Slc2a1 or Slc2a2 or LOC100770570 or Slc2a8 or Slc2a10.
- galactitol [cytosol] <-> galactitol [extracellular space]. Transport of Galactitol, no gene assigned.
- d-glucosamine [extracellular space] <-> d-glucosamine [cytosol]. glucosamine transport (uniport), encoded by Slc2a1 or Slc2a2 or Slc2a4.
- d-glucose [extracellular space] -> d-glucose [cytosol]. glucose transport (uniport), cytosolic, encoded by Slc2a1 or Slc2a2 or LOC100770570 or Slc2a4 or Slc2a6 or LOC100773299 or Slc2a8 or Slc2a9 or Slc2a10 or Slc2a12.
- H+ [extracellular space] + d-glucose [extracellular space] <-> H+ [cytosol] + d-glucose [cytosol]. glucose transport in via proton symport, cytosolic, encoded by LOC100750542.
- sodium [extracellular space] + glycine betaine [extracellular space] <-> glycine betaine [cytosol] + sodium [cytosol]. Betaine transport (sodium symport) (1:1), encoded by LOC100755796.
- (s)-glycerate [cytosol] -> (s)-glycerate [extracellular space]. L-glycerate export, no gene assigned.
- gq1balpha [cytosol] <-> gq1balpha [extracellular space]. gq1balpha hs transport, no gene assigned.
- guanosine [extracellular space] <-> guanosine [cytosol]. guanosine facilated transport in cytosol, encoded by Slc29a2 or LOC100754792.
- guanine [extracellular space] <-> guanine [cytosol]. Guanine transport, encoded by Slc29a2 or LOC100754792.
- atp c10h12n5o13p3 [cytosol] + h2o [cytosol] + hyocholic acid-24glucuronide, hca-24g [cytosol] -> H+ [cytosol] + phosphate [cytosol] + adp c10h12n5o10p2 [cytosol] + hyocholic acid-24glucuronide, hca-24g [extracellular space]. Glucuronidated bile acid excretion (HCA-24G), encoded by Abcc3 or Abcb11 or Abcc2 or Abcg2.
- atp c10h12n5o13p3 [cytosol] + h2o [cytosol] + hyocholic acid-6glucuronide, hca-6g [cytosol] -> H+ [cytosol] + phosphate [cytosol] + adp c10h12n5o10p2 [cytosol] + hyocholic acid-6glucuronide, hca-6g [extracellular space]. Glucuronidated bile acid excretion (HCA-6G), encoded by Abcc3 or Abcb11 or Abcc2 or Abcg2.
- umbelliferone; 7-hydroxy-2h-1-benzopyran-2-one [extracellular space] <-> umbelliferone; 7-hydroxy-2h-1-benzopyran-2-one [cytosol]. xenobiotic transport, no gene assigned.
- atp c10h12n5o13p3 [cytosol] + h2o [cytosol] + hyodeoxycholic acid-24glucuronide, hdca-24g [cytosol] -> H+ [cytosol] + phosphate [cytosol] + adp c10h12n5o10p2 [cytosol] + hyodeoxycholic acid-24glucuronide, hdca-24g [extracellular space]. Glucuronidated bile acid excretion (HDCA-24G), encoded by Abcc3 or Abcb11 or Abcc2 or Abcg2.
- hyodeoxycholic acid-24glucuronide, hdca-24g [cytosol] <-> hyodeoxycholic acid-24glucuronide, hdca-24g [endoplasmic reticulum]. Glucuronidated Compound Transport (HDCA-24G), no gene assigned.
- atp c10h12n5o13p3 [cytosol] + h2o [cytosol] + hyodeoxycholic acid-6glucuronide, hdca-6g [cytosol] -> H+ [cytosol] + phosphate [cytosol] + adp c10h12n5o10p2 [cytosol] + hyodeoxycholic acid-6glucuronide, hdca-6g [extracellular space]. Glucuronidated bile acid excretion (HDCA-6G), encoded by Abcc3 or Abcb11 or Abcc2 or Abcg2.
- atp c10h12n5o13p3 [cytosol] + h2o [cytosol] + vaccenic acid [cytosol] -> H+ [cytosol] + phosphate [cytosol] + adp c10h12n5o10p2 [cytosol] + vaccenic acid [extracellular space]. HMR 0261, encoded by Abca1.
- atp c10h12n5o13p3 [cytosol] + h2o [cytosol] + behenate, docosanoate [cytosol] -> H+ [cytosol] + phosphate [cytosol] + adp c10h12n5o10p2 [cytosol] + behenate, docosanoate [extracellular space]. HMR 0317, encoded by Abca1.
- atp c10h12n5o13p3 [cytosol] + h2o [cytosol] + adrenic acid [cytosol] -> H+ [cytosol] + phosphate [cytosol] + adp c10h12n5o10p2 [cytosol] + adrenic acid [extracellular space]. HMR 0415, encoded by Abca1.
- d-glucosyl-n-acylsphingosine [cytosol] <-> d-glucosyl-n-acylsphingosine [extracellular space]. HMR 0770, encoded by Gltp.
- h2o [endoplasmic reticulum] + atp c10h12n5o13p3 [endoplasmic reticulum] + bilirubin monoglucuronide [endoplasmic reticulum] -> H+ [endoplasmic reticulum] + adp c10h12n5o10p2 [endoplasmic reticulum] + phosphate [endoplasmic reticulum] + bilirubin monoglucuronide [extracellular space]. HMR 1897, encoded by Abcc2 or Abcc1.
- 2 sodium [extracellular space] + bilirubin monoglucuronide [extracellular space] -> 2 sodium [cytosol] + bilirubin monoglucuronide [cytosol]. Glycoside-Pentoside-Hexuronide (GPH):Cation Symporter TCDB:2.A.28.1.1, no gene assigned.
- atp c10h12n5o13p3 [cytosol] + h2o [cytosol] + bilirubin monoglucuronide [cytosol] -> H+ [cytosol] + phosphate [cytosol] + adp c10h12n5o10p2 [cytosol] + bilirubin monoglucuronide [extracellular space]. ATP-binding Cassette (ABC) TCDB:3.A.1.208.2, encoded by Abcc2 or Abcc1.
- d-serine [extracellular space] -> d-serine [cytosol]. HMR 9191, encoded by Slc7a10 or Slc3a2.
- l-glutamine [cytosol] + d-serine [extracellular space] <-> d-serine [cytosol] + l-glutamine [extracellular space]. D-Serine/Glutamine reversible exchange, encoded by Slc3a2 and Slc7a10.
- l-alanine [cytosol] + sodium [extracellular space] + l-glutamine [extracellular space] -> l-glutamine [cytosol] + sodium [cytosol] + l-alanine [extracellular space]. L-alanine/L-glutamine Na-dependent exchange (Gln-L in), encoded by Slc1a5.
- l-asparagine [cytosol] + sodium [extracellular space] + l-alanine [extracellular space] -> l-alanine [cytosol] + sodium [cytosol] + l-asparagine [extracellular space]. L-alanine/L-asparagine Na-dependent exchange (Ala-L in), encoded by Slc1a5.
- glycine [cytosol] + l-alanine [extracellular space] <-> l-alanine [cytosol] + glycine [extracellular space]. L-alanine/glycine reversible exchange, encoded by Slc7a10 and Slc3a2.
- l-alanine [cytosol] + sodium [extracellular space] + l-asparagine [extracellular space] -> l-asparagine [cytosol] + sodium [cytosol] + l-alanine [extracellular space]. L-alanine/L-asparagine Na-dependent exchange (Asn-L in), encoded by Slc1a5.
- l-cysteine [cytosol] + sodium [extracellular space] + l-alanine [extracellular space] -> l-alanine [cytosol] + l-cysteine [extracellular space] + sodium [cytosol]. L-alanine/L-cysteine Na-dependent exchange (Ala-L in), encoded by Slc1a4 or Slc1a5.
- l-alanine [cytosol] + l-cysteine [extracellular space] + sodium [extracellular space] -> l-cysteine [cytosol] + sodium [cytosol] + l-alanine [extracellular space]. L-alanine/L-cysteine Na-dependent exchange (Cys-L in), encoded by Slc1a5.
- l-glutamine [cytosol] + sodium [extracellular space] + l-alanine [extracellular space] -> l-alanine [cytosol] + sodium [cytosol] + l-glutamine [extracellular space]. L-alanine/L-glutamine Na-dependent exchange (Ala-L in), encoded by Slc1a5.
- l-alanine [cytosol] + sodium [extracellular space] + l-serine [extracellular space] -> l-serine [cytosol] + sodium [cytosol] + l-alanine [extracellular space]. L-alanine/L-serine Na-dependent exchange (Ser-L in), encoded by Slc1a5.
- l-serine [cytosol] + sodium [extracellular space] + l-alanine [extracellular space] -> l-alanine [cytosol] + sodium [cytosol] + l-serine [extracellular space]. L-alanine/L-serine Na-dependent exchange (Ala-L in), encoded by Slc1a5.
- l-alanine [cytosol] + sodium [extracellular space] + l-threonine [extracellular space] -> l-threonine [cytosol] + sodium [cytosol] + l-alanine [extracellular space]. L-alanine/L-threonine Na-dependent exchange (Thr-L in), encoded by Slc1a5.
- sodium [extracellular space] + l-alanine [extracellular space] -> l-alanine [cytosol] + sodium [cytosol]. Alanine-Sodium symporter, encoded by Slc38a1 or Slc38a2 or Slc38a4.
- l-tryptophan [cytosol] + l-alanine [extracellular space] <-> l-alanine [cytosol] + l-tryptophan [extracellular space]. Amino Acid-Polyamine-Organocation (APC) TCDB:2.A.3.8.1, encoded by Slc7a5.
- l-tyrosine [cytosol] + l-alanine [extracellular space] <-> l-alanine [cytosol] + l-tyrosine [extracellular space]. Amino Acid-Polyamine-Organocation (APC) TCDB:2.A.3.8.1, encoded by Slc7a5.
- l-cysteine [cytosol] + l-alanine [extracellular space] <-> l-alanine [cytosol] + l-cysteine [extracellular space]. Amino Acid-Polyamine-Organocation (APC) TCDB:2.A.3.8.1, encoded by Slc3a2 and Slc7a10.
- l-leucine [cytosol] + l-alanine [extracellular space] <-> l-alanine [cytosol] + l-leucine [extracellular space]. Amino Acid-Polyamine-Organocation (APC) TCDB:2.A.3.8.1, encoded by Slc7a5.
- l-proline [cytosol] + l-alanine [extracellular space] <-> l-alanine [cytosol] + l-proline [extracellular space]. Amino Acid-Polyamine-Organocation (APC) TCDB:2.A.3.8.1, encoded by Slc7a5.
- l-asparagine [cytosol] + l-alanine [extracellular space] <-> l-alanine [cytosol] + l-asparagine [extracellular space]. Amino Acid-Polyamine-Organocation (APC) TCDB:2.A.3.8.1, encoded by Slc7a5.
- l-homoserine [cytosol] + l-alanine [extracellular space] <-> l-alanine [cytosol] + l-homoserine [extracellular space]. Amino Acid-Polyamine-Organocation (APC) TCDB:2.A.3.8.1, encoded by Slc7a5.
- l-isoleucine [cytosol] + l-alanine [extracellular space] <-> l-alanine [cytosol] + l-isoleucine [extracellular space]. Amino Acid-Polyamine-Organocation (APC) TCDB:2.A.3.8.1, encoded by Slc7a5.
- l-alanine [cytosol] + sodium [extracellular space] + l-methionine [extracellular space] -> l-methionine [cytosol] + sodium [cytosol] + l-alanine [extracellular space]. Y+LAT2 Utilized transport, encoded by Slc7a6 and Slc3a2.
- l-threonine [cytosol] + sodium [extracellular space] + l-alanine [extracellular space] -> l-alanine [cytosol] + sodium [cytosol] + l-threonine [extracellular space]. L-alanine/L-threonine Na-dependent exchange (Ala-L in), encoded by Slc1a5.
- l-alanine [cytosol] + sodium [extracellular space] + l-tryptophan [extracellular space] -> l-tryptophan [cytosol] + sodium [cytosol] + l-alanine [extracellular space]. Y+LAT2 Utilized transport, encoded by Slc7a6 and Slc3a2.
- l-methionine [cytosol] + sodium [extracellular space] + l-alanine [extracellular space] -> l-alanine [cytosol] + sodium [cytosol] + l-methionine [extracellular space]. Y+LAT2 Utilized transport, encoded by Slc7a6 and Slc3a2.
- l-alanine [cytosol] + sodium [extracellular space] + l-phenylalanine [extracellular space] -> l-phenylalanine [cytosol] + sodium [cytosol] + l-alanine [extracellular space]. Y+LAT2 Utilized transport, encoded by Slc7a6 and Slc3a2.
- l-tryptophan [cytosol] + sodium [extracellular space] + l-alanine [extracellular space] -> l-alanine [cytosol] + sodium [cytosol] + l-tryptophan [extracellular space]. Y+LAT2 Utilized transport, encoded by Slc7a6 and Slc3a2.
- l-alanine [cytosol] + sodium [extracellular space] + l-tyrosine [extracellular space] -> l-tyrosine [cytosol] + sodium [cytosol] + l-alanine [extracellular space]. Y+LAT2 Utilized transport, encoded by Slc7a6 and Slc3a2.
- l-phenylalanine [cytosol] + sodium [extracellular space] + l-alanine [extracellular space] -> l-alanine [cytosol] + sodium [cytosol] + l-phenylalanine [extracellular space]. Y+LAT2 Utilized transport, encoded by Slc7a6 and Slc3a2.
- l-alanine [cytosol] + l-leucine [extracellular space] + sodium [extracellular space] -> l-leucine [cytosol] + sodium [cytosol] + l-alanine [extracellular space]. Y+LAT2 Utilized transport, encoded by Slc7a6 and Slc3a2.
- l-tyrosine [cytosol] + sodium [extracellular space] + l-alanine [extracellular space] -> l-alanine [cytosol] + sodium [cytosol] + l-tyrosine [extracellular space]. Y+LAT2 Utilized transport, encoded by Slc7a6 and Slc3a2.
- l-alanine [cytosol] + sodium [extracellular space] + l-proline [extracellular space] -> l-proline [cytosol] + sodium [cytosol] + l-alanine [extracellular space]. Y+LAT2 Utilized transport, encoded by Slc7a6 and Slc3a2.
- l-leucine [cytosol] + sodium [extracellular space] + l-alanine [extracellular space] -> l-alanine [cytosol] + l-leucine [extracellular space] + sodium [cytosol]. Y+LAT2 Utilized transport, encoded by Slc7a6 and Slc3a2.
- l-alanine [cytosol] + sodium [extracellular space] + l-valine [extracellular space] -> l-valine [cytosol] + sodium [cytosol] + l-alanine [extracellular space]. Y+LAT2 Utilized transport, encoded by Slc7a6 and Slc3a2.
- l-proline [cytosol] + sodium [extracellular space] + l-alanine [extracellular space] -> l-alanine [cytosol] + sodium [cytosol] + l-proline [extracellular space]. Y+LAT2 Utilized transport, encoded by Slc7a6 and Slc3a2.
- l-alanine [cytosol] + sodium [extracellular space] + l-homoserine [extracellular space] -> l-homoserine [cytosol] + sodium [cytosol] + l-alanine [extracellular space]. Y+LAT2 Utilized transport, encoded by Slc7a6 and Slc3a2.